Thiamine metabolism in Gardnerella vaginalis
Subsystem of 2702.92 (emmamglass/Gardnerella_Pangenome), a genome-scale metabolic model of Gardnerella vaginalis. It holds 9 reactions and 8 genes.
The model file names no subsystems; reactions are grouped by the subsystem or pathway that their identifiers have in BiGG, VMH, KEGG or MetaCyc, so a group may be only a fragment of its pathway.
Gene identifiers with a prefix, such as gvh:HMPREF9231_0569, appear to be sequence matches in KEGG and can belong to other species.

- Toxopyrimidine + 4-Methyl-5--2-hydroxyethyl-thiazole → Thiamin + H2O in the cytosol. Thiamin Hydrolase (EC 3.5.99.2), encoded by gvh:HMPREF9231_0569.
- ATP + Thiamin ⇌ AMP + TPP + H+ in the cytosol. Thiamine Pyrophosphokinase (EC 2.7.6.2), encoded by gvg:HMPREF0421_21167.
- H2O + TPP ⇌ Phosphate + H+ + Thiamine phosphate in the cytosol. Thiamin Diphosphate Phosphohydrolase (EC 3.6.1.15), encoded by psuu:Psuf_007680.
- Thiamine phosphate + H2O → Phosphate + H+ + Thiamin in the cytosol. Rxnqt-4191.D (EC 3.1.3.-, 3.1.3.100, 3.1.3.2), encoded by psuu:Psuf_007680.
- Toxopyrimidine → AIR in the cytosol. rxn02485, encoded by gvg:HMPREF0421_20627.
- Glycine → Iminoglycine + 2 H+ in the cytosol. glycine oxidase (EC 1.4.3.19), encoded by gvh:HMPREF9231_1298.
- ATP + 4-Methyl-5--2-hydroxyethyl-thiazole ⇌ 4-Methyl-5--2-phosphoethyl-thiazole + ADP + H+ in the cytosol. Hydroxyethylthiazole Kinase (EC 2.7.1.50), encoded by gvh:HMPREF9231_0999 or gvh:HMPREF9231_0090.
- ATP + Toxopyrimidine ⇌ ADP + H+ + 4-Amino-5-phosphomethyl-2-methylpyrimidine in the cytosol. Hydroxymethylpyrimidine Kinase (Phosphorylating) (EC 2.7.1.49), encoded by gvg:HMPREF0421_20209.
- 4-Amino-5-phosphomethyl-2-methylpyrimidine + ATP ⇌ 4-Amino-2-methyl-5-diphosphomethylpyrimidine + ADP in the cytosol. Hydroxymethylpyrimidine Phosphokinase (EC 2.7.4.7), encoded by gvg:HMPREF0421_20209.